Glycerophospholipid metabolism in Latilactobacillus curvatus
Subsystem of Lactobacillus curvatus strain KG6 (Tjmoutinho/Lactobacillus), a genome-scale metabolic model of Latilactobacillus curvatus. It holds 9 reactions and 9 genes.
The model file names no subsystems; reactions are grouped by the subsystem or pathway that their identifiers have in BiGG, VMH, KEGG or MetaCyc, so a group may be only a fragment of its pathway.

- H2O + Glycerophosphocholine -> H+ + Glycerol-3-phosphate + Choline in the cytosol. sn-Glycero-3-phosphocholine glycerophosphohydrolase (EC 3.1.4.2, 3.1.4.46), encoded by 28038__SBML_DOT0SBML_DOT__peg_._1551 or 28038__SBML_DOT0SBML_DOT__peg_._1874.
- NADP + Glycerol-3-phosphate <-> NADPH + H+ + Glycerone-phosphate in the cytosol. sn-Glycerol-3-phosphate:NADP+ 2-oxidoreductase (EC 1.1.1.94), encoded by 28038__SBML_DOT0SBML_DOT__peg_._1618 or 28038__SBML_DOT0SBML_DOT__peg_._1618.
- NAD + Glycerol-3-phosphate <-> NADH + H+ + Glycerone-phosphate in the cytosol. sn-Glycerol-3-phosphate:NAD+ 2-oxidoreductase (EC 1.1.1.8, 1.1.1.94), encoded by 28038__SBML_DOT0SBML_DOT__peg_._1618 or 28038__SBML_DOT0SBML_DOT__peg_._1618.
- FAD + H+ + Glycerol-3-phosphate <-> Glycerone-phosphate + FADH2 in the cytosol. sn-Glycerol-3-phosphate:(acceptor) 2-oxidoreductase (EC 1.1.5.3, 1.1.99.5), encoded by 28038__SBML_DOT0SBML_DOT__peg_._1492.
- H2O + Glycerophosphoethanolamine <-> H+ + Glycerol-3-phosphate + Aminoethanol in the cytosol. sn-Glycero-3-phosphoethanolamine glycerophosphohydrolase (EC 3.1.4.2, 3.1.4.46), encoded by 28038__SBML_DOT0SBML_DOT__peg_._1551 or 28038__SBML_DOT0SBML_DOT__peg_._1874.
- CTP + Glycerol-3-phosphate <-> PPi + CDPglycerol in the cytosol. CTP:sn-glycerol-3-phosphate cytidylyltransferase (EC 2.7.7.39), encoded by 28038__SBML_DOT0SBML_DOT__peg_._486.
- Aminoethanol <-> NH3 + Acetaldehyde in the cytosol. ethanolamine ammonia-lyase (acetaldehyde-forming) (EC 4.3.1.7), encoded by 28038__SBML_DOT0SBML_DOT__peg_._1488 or 28038__SBML_DOT0SBML_DOT__peg_._509.
- ATP + Choline <-> ADP + H+ + Phosphocholine in the cytosol. ATP:choline phosphotransferase (EC 2.7.1.32), encoded by 28038__SBML_DOT0SBML_DOT__peg_._1018.
- CTP + Phosphoethanolamine <-> PPi + CDPethanolamine in the cytosol. CTP:ethanolamine-phosphate cytidylyltransferase (EC 2.7.7.14), encoded by 28038__SBML_DOT0SBML_DOT__peg_._678.